One subsystem of AGORA2 Bacteroides sp 1 1 14, a genome-scale metabolic model of Bacteroides sp 1 1 14, version 2.01: 10 reactions and 13 genes.

reaction | equation | compartment | EC | gene rule | PMID
glutamate racemase | D-Glutamate <=> L-glutamate | cytosol | 5.1.1.3 | 469585.3.3652.peg | -
L-Alanine Transaminase | 2-Oxoglutarate + L-alanine <=> L-glutamate + Pyruvate | cytosol | 2.6.1.2 | 469585.3.3407.peg | -
Glutamine Synthetase | ATP + L-glutamate + Ammonium => ADP + L-glutamine + H+ + phosphate | cytosol | 6.3.1.2 | 469585.3.201_19.peg or 469585.3.2538_18.peg or 469585.3.4190_19.peg | -
glutaminase | L-glutamine + H2O => L-glutamate + Ammonium | cytosol | 1.4.1.13, 1.4.7.1, 3.5.1.2, 3.5.1.38, 4.3.3.6, 6.3.4.2, 6.3.5.2, 6.3.5.4, 6.3.5.5 | 469585.3.4691.peg | -
Glutamate Decarboxylase | L-glutamate + H+ => 4-Aminobutanoate + CO2 | cytosol | 4.1.1.15 | 469585.3.peg.4692 | -
glutamate dehydrogenase (NAD) | L-glutamate + H2O + NAD+ => 2-Oxoglutarate + H+ + NADH + Ammonium | cytosol | 1.4.1.4 | 469585.3.2026_6.peg or 469585.3.2029_6_8.peg | -
glutamate dehydrogenase (NADP) | L-glutamate + H2O + NADP+ <=> 2-Oxoglutarate + H+ + NADPH + Ammonium | cytosol | 1.4.1.4 | 469585.3.2029_6_8.peg | -
L-Glutamate:NADP+ oxidoreductase (transaminating) | 2 L-glutamate + NADP+ <=> 2-Oxoglutarate + L-glutamine + H+ + NADPH | cytosol | 1.4.1.13 | 469585.3.peg.4199 and 469585.3.peg.4200 | -
glutamate synthase (NADH2) | 2-Oxoglutarate + L-glutamine + H+ + NADH => 2 L-glutamate + NAD+ | cytosol | 1.4.1.13 | 469585.3.4199_2.peg or 469585.3.4200_1.peg | -
glutamate synthase (NADPH) | 2-Oxoglutarate + L-glutamine + H+ + NADPH => 2 L-glutamate + NADP+ | cytosol | 1.4.1.13 | 469585.3.peg.4199 and 469585.3.peg.4200 | -

Subsystem: Glutamate metabolism